Cardiolipin Biosynthesis CL(22:5(7Z,10Z,13Z,16Z,19Z)/16:1(9Z)/18:1(9Z)/16:0) (SMP0317031)

Organism: Mus musculus
Category: Metabolite Pathway / Metabolic

Summary
Cardiolipin (CL) is an important component of the inner mitochondrial membrane where it constitutes about 20% of the total lipid composition. It is essential for the optimal function of numerous enzymes that are involved in mitochondrial energy metabolism (Wikipedia). Cardiolipin biosynthesis occurs mainly in the mitochondria, but there also exists an alternative synthesis route for CDP-diacylglycerol that takes place in the endoplasmic reticulum. This second route may supplement this pathway. All membrane-localized enzymes are coloured dark green in the image. First, dihydroxyacetone phosphate (or glycerone phosphate) from glycolysis is used by the cytosolic enzyme glycerol-3-phosphate dehydrogenase [NAD(+)] to synthesize sn-glycerol 3-phosphate. Second, the mitochondrial outer membrane enzyme glycerol-3-phosphate acyltransferase esterifies an acyl-group to the sn-1 position of sn-glycerol 3-phosphate to form 1-acyl-sn-glycerol 3-phosphate (lysophosphatidic acid or LPA). Third, the enzyme 1-acyl-sn-glycerol-3-phosphate acyltransferase converts LPA into phosphatidic acid (PA or 1,2-diacyl-sn-glycerol 3-phosphate) by esterifying an acyl-group to the sn-2 position of the glycerol backbone. PA is then transferred to the inner mitochondrial membrane to continue cardiolipin synthesis. Fourth, magnesium-dependent phosphatidate cytidylyltransferase catalyzes the conversion of PA into CDP-diacylglycerol. Fifth, CDP-diacylglycerol--glycerol-3-phosphate 3-phosphatidyltransferase synthesizes phosphatidylglycerophosphate (PGP). Sixth, phosphatidylglycerophosphatase and protein-tyrosine phosphatase dephosphorylates PGP to form phosphatidylglycerol (PG). Last, cardiolipin synthase catalyzes the synthesis of cardiolipin by transferring a phosphatidyl group from a second CDP-diacylglycerol to PG. It requires a divalent metal cation cofactor.

References
PMID 3027100, PMID 3755721, PMID 3015943, PMID 1721057, PMID 16682971, PMID 16141072